A KEGG organism pathway
Organism: Brucella suis VBI22 (Prokaryotes > Bacteria > Alphaproteobacteria > Brucella)
Derived from the reference map by orthology, which does not show that the pathway is active here.

[Reaction sequence 1]
(1) Phosphatidylethanolamine => Phosphatidyl-N-methylethanolamine. S-Adenosyl-L-methionine + Phosphatidylethanolamine <=> S-Adenosyl-L-homocysteine + Phosphatidyl-N-methylethanolamine (R02056, EC 2.1.1.17). Catalysed by phosphatidylethanolamine/phosphatidyl-N-methylethanolamine N-methyltransferase: pmtA (BSVBI22_A2123).
(2) Phosphatidyl-N-methylethanolamine => Phosphatidyl-N-dimethylethanolamine. S-Adenosyl-L-methionine + Phosphatidyl-N-methylethanolamine <=> S-Adenosyl-L-homocysteine + Phosphatidyl-N-dimethylethanolamine (R03424, EC 2.1.1.71). Catalysed by phosphatidylethanolamine/phosphatidyl-N-methylethanolamine N-methyltransferase: pmtA.
(3) Phosphatidyl-N-dimethylethanolamine => Phosphatidylcholine. S-Adenosyl-L-methionine + Phosphatidyl-N-dimethylethanolamine <=> S-Adenosyl-L-homocysteine + Phosphatidylcholine (R01320, EC 2.1.1.71). Catalysed by phosphatidylethanolamine/phosphatidyl-N-methylethanolamine N-methyltransferase: pmtA.

[Reaction sequence 2]
(1) Phosphatidate => CDP-diacylglycerol. CTP + Phosphatidate <=> Diphosphate + CDP-diacylglycerol (R01799, EC 2.7.7.41). Catalysed by phosphatidate cytidylyltransferase: cdsA (BSVBI22_A1153).
(2) CDP-diacylglycerol => Phosphatidylserine. CDP-diacylglycerol + L-Serine <=> CMP + Phosphatidylserine (R01800, EC 2.7.8.8). Catalysed by CDP-diacylglycerol---serine O-phosphatidyltransferase: pssA (BSVBI22_A0445).
(3) Phosphatidylserine => Phosphatidylethanolamine. Phosphatidylserine <=> Phosphatidylethanolamine + CO2 (R02055, EC 4.1.1.65). Catalysed by phosphatidylserine decarboxylase: BSVBI22_A0444.

[Further reactions]
* 1,2-Diacyl-sn-glycerol => Phosphatidate. ATP + 1,2-Diacyl-sn-glycerol <=> ADP + Phosphatidate (R02240, EC 2.7.1.107). Catalysed by diacylglycerol kinase (ATP): dgkA (BSVBI22_A1010).
* sn-Glycerol 3-phosphate <=> Glycerone phosphate. sn-Glycerol 3-phosphate + NAD+ <=> Glycerone phosphate + NADH + H+ (R00842, EC 1.1.1.94). Catalysed by glycerol-3-phosphate dehydrogenase (NAD(P)+): gpsA (BSVBI22_A1885).
* 1-Acyl-sn-glycerol 3-phosphate => Phosphatidate. Phosphatidate + CoA <=> 1-Acyl-sn-glycerol 3-phosphate + Acyl-CoA (R02241, EC 2.3.1.51). Catalysed by 1-acyl-sn-glycerol-3-phosphate acyltransferase: BSVBI22_A1990.
* sn-Glycerol 3-phosphate <=> Glycerone phosphate. sn-Glycerol 3-phosphate + NADP+ <=> Glycerone phosphate + NADPH + H+ (R00844, EC 1.1.1.94). Catalysed by glycerol-3-phosphate dehydrogenase (NAD(P)+): gpsA.
* sn-Glycerol 3-phosphate <=> Glycerone phosphate. sn-Glycerol 3-phosphate + FAD <=> Glycerone phosphate + FADH2 (R00848, EC 1.1.5.3). Catalysed by glycerol-3-phosphate dehydrogenase: glpD (BSVBI22_A0200).
* sn-Glycerol 3-phosphate => 1-Acyl-sn-glycerol 3-phosphate. Acyl phosphate + sn-Glycerol 3-phosphate <=> 1-Acyl-sn-glycerol 3-phosphate + Orthophosphate (R12241, EC 2.3.1.275). Catalysed by acyl phosphate:glycerol-3-phosphate acyltransferase: BSVBI22_B0595.
* CDP-diacylglycerol => Phosphatidylglycerophosphate. CDP-diacylglycerol + sn-Glycerol 3-phosphate <=> CMP + Phosphatidylglycerophosphate (R01801, EC 2.7.8.5). Catalysed by CDP-diacylglycerol---glycerol-3-phosphate 3-phosphatidyltransferase: pgsA (BSVBI22_A0694).
* Phosphatidylglycerol => Cardiolipin. 2 Phosphatidylglycerol <=> Cardiolipin + Glycerol (R07390, EC 2.7.8.-). Catalysed by cardiolipin synthase A/B: cls (BSVBI22_B1051).
* CDP-diacylglycerol => Phosphatidylcholine. CDP-diacylglycerol + Choline <=> CMP + Phosphatidylcholine (R05794, EC 2.7.8.24). Catalysed by phosphatidylcholine synthase: pcs (BSVBI22_B0566).

[Other genes on the map]
* BSVBI22_B0046: lysophospholipase L2, putative [K01048; EC 3.1.1.5]

This pathway is Glycerophospholipid metabolism - Brucella suis VBI22.
KEGG pathway bsv00564
Class: Metabolism > Lipid metabolism

[Modules complete in this genome]
* Phosphatidylcholine (PC) biosynthesis, PE => PC (M00091)
* Phosphatidylethanolamine (PE) biosynthesis, PA => PS => PE (M00093)
